Reduced_model_CF_ZeLa_P8_Bio148 (LewisLabUCSD/iCHO3K): PHOSPHATIDYLINOSITOL PHOSPHATE METABOLISM
Organism: an organism or community that the file does not name
23 reactions and 25 genes.

- phosphatidylethanolamine + mannosyl-glucosaminyl-acylphosphatidylinositiol (h2) => Diacylglycerol + phosphoethanolaminyl-mannosyl-glucosylaminyl-acylphosphatidylinositol (h5) in the endoplasmic reticulum. H2 phosphoethanolaminyl transferase, endoplasmic reticulum, encoded by Pign.
- phosphatidylethanolamine + trimannosyl-glucosaminyl-acylphosphatidylinositol (h4) => Diacylglycerol + phosphoethanolaminyl-trimannosyl-glucosaminyl-acylphosphatidylinositol (h6) in the endoplasmic reticulum. H4 phosphoethanolaminyl transferase, endoplasmic reticulum, encoded by Pigo and Pigf.
- phosphatidylethanolamine + phosphoethanolaminyl-trimannosyl-glucosaminyl-acylphosphatidylinositol (h6) => Diacylglycerol + (phosphoethanolaminyl-mannosyl),(phosphoethanolaminyl)-dimannosyl-glucosaminyl-acylphosphatidylinositol (h7) in the endoplasmic reticulum. H6' phosphoethanolaminyl transferase, endoplasmic reticulum, encoded by Pigf.
- phosphatidylethanolamine + (phosphoethanolaminyl-mannosyl),(phosphoethanolaminyl)-dimannosyl-glucosaminyl-acylphosphatidylinositol (h7) => Diacylglycerol + {[pe-man-],[pe-]man},{pe-}man-glcn-acylpi in the endoplasmic reticulum. H7' phosphoethanolaminyl transferase, endoplasmic reticulum, encoded by Pign.
- {[pe-man-],[pe-]man},{pe-}man-glcn-acylpi + glycophosphatidylinositol (gpi)-anchored protein precursor => {[(prot-pe-man),(pe)-man],[pe]}-man-glcn-acylpi + glycophosphatidylinositol (gpi) signal sequence (c-terminal peptide) in the endoplasmic reticulum. H8 transamidase, endoplasmic reticulum, encoded by Pigu and Gpaa1 and Pigk and Pigs and Pigt.
- h2o + {[(prot-pe-man),(pe)-man],[pe]}-man-glcn-acylpi => proton + hexadecanoate (n-c16:0) + deacylated-glycophosphatidylinositol (gpi)-anchored protein in the endoplasmic reticulum. glycophosphatidylinositol (GPI) deacylase, endoplasmic reticulum, encoded by Pgap1.
- phosphatidylethanolamine + (dimannosyl),(phosphoethanolaminyl)-mannosyl-glucosylaminyl-acylphosphatidylinositol (h6) => Diacylglycerol + (phosphoethanolaminyl-dimannosyl),(phosphoethanolaminyl)-mannosyl-glucosaminyl-acylphosphatidylinositol (h7) in the endoplasmic reticulum. H6 phosphoethanolaminyl transferase, endoplasmic reticulum, encoded by Pigo and Pigf.
- (phosphoethanolaminyl-dimannosyl),(phosphoethanolaminyl)-mannosyl-glucosaminyl-acylphosphatidylinositol (h7) + glycophosphatidylinositol (gpi)-anchored protein precursor => (phosphoethanolaminyl-dimannosyl),(phosphoethanolaminyl)-mannosyl-glucosaminyl-acylphosphatidylinositol + glycophosphatidylinositol (gpi) signal sequence (c-terminal peptide) in the endoplasmic reticulum. H7' transamidase, endoplasmic reticulum, encoded by Pigu and Gpaa1 and Pigk and Pigs and Pigt.
- h2o + (phosphoethanolaminyl-dimannosyl),(phosphoethanolaminyl)-mannosyl-glucosaminyl-acylphosphatidylinositol => proton + hexadecanoate (n-c16:0) + deacylated-(phosphoethanolaminyl-dimannosyl),(phosphoethanolaminyl)-mannosyl-glucosaminyl-acylphosphatidylinositol in the endoplasmic reticulum. glycophosphatidylinositol (GPI) deacylase, endoplasmic reticulum, encoded by Pgap1.
- phosphatidylethanolamine + (phosphoethanolaminyl-dimannosyl),(phosphoethanolaminyl)-mannosyl-glucosaminyl-acylphosphatidylinositol (h7) => Diacylglycerol + {[pe-man-],[pe-]man},{pe-}man-glcn-acylpi in the endoplasmic reticulum. H7 phosphoethanolaminyl transferase, endoplasmic reticulum, encoded by Pigf and Pigg.
- h2o + 1-phosphatidyl-1d-myo-inositol 3,5-bisphosphate(5-) => phosphate + 1-phosphatidyl-1d-myo-inositol 5-phosphate(3-) in the cytosol. phosphatidylinositol-3,5-bisphosphate 3-phosphatase, encoded by Mtmr3.
- h2o + 1-phosphatidyl-1d-myo-inositol 3-phosphate(3-) => phosphate + 1-phosphatidyl-1d-myo-inositol(1-) in the cytosol. phosphatidylinositol-3-phosphate 3-phosphatase, encoded by Mtmr3.
- atp c10h12n5o13p3 + 1-phosphatidyl-1d-myo-inositol 5-phosphate(3-) <=> proton + adp c10h12n5o10p2 + 1-phosphatidyl-1d-myo-inositol 3,5-bisphosphate(5-) in the nucleus. RE2973, encoded by Pik3c2a or Pik3c2b or Pik3c2g.
- atp c10h12n5o13p3 + 1-phosphatidyl-1d-myo-inositol 3-phosphate(3-) <=> proton + adp c10h12n5o10p2 + 1-phosphatidyl-1d-myo-inositol 3,5-bisphosphate(5-) in the nucleus. RE2974 (EC 2.7.1.150), no gene assigned.
- atp c10h12n5o13p3 + 1-phosphatidyl-1d-myo-inositol(1-) => proton + adp c10h12n5o10p2 + 1-phosphatidyl-1d-myo-inositol 5-phosphate(3-) in the Golgi apparatus. 1-Phosphatidylinositol-4-Phosphate 5-Kinase (EC 2.7.1.150), encoded by LOC100750926 or Pip5k1a or Pip5kl1 or Pip5k1c.
- atp c10h12n5o13p3 + 1-phosphatidyl-1d-myo-inositol 5-phosphate(3-) <=> proton + phosphatidylinositol 4,5-bisphosphate + adp c10h12n5o10p2 in the Golgi apparatus. RE2972 (EC 2.7.1.149), encoded by Pi4ka or Pi4kb.
- atp c10h12n5o13p3 + 1-phosphatidyl-1d-myo-inositol(1-) => proton + adp c10h12n5o10p2 + 1-phosphatidyl-1d-myo-inositol 5-phosphate(3-) in the endoplasmic reticulum. RE1441 (EC 2.7.1.150), encoded by Pip4k2a or Pip4k2b or Pip4k2c.
- h2o + 1-phosphatidyl-1d-myo-inositol 5-phosphate(3-) => phosphate + 1-phosphatidyl-1d-myo-inositol(1-) in the endoplasmic reticulum. RE1448, encoded by LOC100753123.
- atp c10h12n5o13p3 + 1-phosphatidyl-1d-myo-inositol 5-phosphate(3-) <=> proton + adp c10h12n5o10p2 + phosphatidylinositol 4,5-bisphosphate in the endoplasmic reticulum. RE2972 (EC 2.7.1.149), encoded by Pip4k2a or Pip4k2b or Pip4k2c.
- h2o + phosphatidylinositol 4,5-bisphosphate <=> phosphate + 1-phosphatidyl-1d-myo-inositol 5-phosphate(3-) in the mitochondrion. RE1447 (EC 3.1.3.66, 3.1.3.78), encoded by Oxsm.
- atp c10h12n5o13p3 + 1-phosphatidyl-1d-myo-inositol 5-phosphate(3-) => proton + adp c10h12n5o10p2 + phosphatidylinositol 4,5-bisphosphate in the mitochondrion. RE2972 (EC 2.7.1.149), encoded by Pi4ka or Pi4kb.
- atp c10h12n5o13p3 + 1-phosphatidyl-1d-myo-inositol 3,5-bisphosphate(5-) => proton + adp c10h12n5o10p2 + 1-phosphatidyl-1d-myo-inositol 3,4,5-trisphosphate(7-) in the endoplasmic reticulum. RE1957, encoded by Pip4k2a or Pip4k2b or Pip4k2c.
- h2o + 1-phosphatidyl-1d-myo-inositol 3,4,5-trisphosphate(7-) <=> phosphate + 1-phosphatidyl-1d-myo-inositol 3,5-bisphosphate(5-) in the endoplasmic reticulum. RE3268, encoded by LOC100753123.